Metabolic pathways - Pseudomonas fluorescens UK4 (part 9 of 10)
KEGG pathway pfn01100
Organism: Pseudomonas fluorescens UK4 (Prokaryotes > Bacteria > other Gammaproteobacteria > Pseudomonas)
The steps and any description are KEGG's general ones. This genome's genes are matched to them by orthology.

## Further reactions
- 3-Hydroxyanthranilate <=> Cinnavalininate. 2 3-Hydroxyanthranilate + 4 Oxygen <=> Cinnavalininate + 2 Superoxide + 2 Hydrogen peroxide + 2 H+ (R02670, EC 1.11.1.6). Catalysed by catalase: HZ99_03495, HZ99_13110, HZ99_14305, HZ99_26490.
- Nicotinate D-ribonucleotide <=> Nicotinate. Nicotinate D-ribonucleotide + Diphosphate + ADP + Orthophosphate <=> Nicotinate + 5-Phospho-alpha-D-ribose 1-diphosphate + ATP + H2O + H+ (R01724, EC 6.3.4.21). Catalysed by nicotinate phosphoribosyltransferase: HZ99_20790.
- Nicotinate D-ribonucleotide <=> Deamino-NAD+. Deamino-NAD+ + H2O <=> AMP + Nicotinate D-ribonucleotide (R03004, EC 3.6.1.22, 3.6.1.9). Catalysed by NAD+ diphosphatase: HZ99_03965; nucleoside triphosphate diphosphatase: HZ99_25545.
- Nicotinate D-ribonucleotide <=> Nicotinate D-ribonucleoside. Nicotinate D-ribonucleotide + H2O <=> Nicotinate D-ribonucleoside + Orthophosphate (R03346, EC 3.1.3.5). Catalysed by 5'-nucleotidase: HZ99_27375; 5'/3'-nucleotidase: HZ99_24285.
- NAD+ <=> NADP+. ATP + NAD+ <=> ADP + NADP+ (R00104, EC 2.7.1.23). Catalysed by NAD+ kinase: ppnK (HZ99_04225).
- NAD+ <=> NADP+. NADPH + NAD+ <=> NADP+ + NADH (R00112, EC 1.6.1.1). Catalysed by NAD(P) transhydrogenase: HZ99_08075.
- NAD+ <=> NADP+. NADPH + NAD+ + H+ <=> NADP+ + NADH + H+ (R13176, EC 7.1.1.1). Catalysed by proton-translocating NAD(P)+ transhydrogenase subunit alpha: HZ99_18375, HZ99_18380; proton-translocating NAD(P)+ transhydrogenase subunit beta: HZ99_18370.
- dGDP <=> dGTP. dGTP + Pyruvate <=> dGDP + Phosphoenolpyruvate (R01858, EC 2.7.1.40). Catalysed by pyruvate kinase: HZ99_10795, HZ99_26125.
- dGDP <=> dGMP. ATP + dGMP <=> ADP + dGDP (R02090, EC 2.7.4.8). Catalysed by guanylate kinase: HZ99_16990.
- dCDP <=> dCMP. ATP + dCMP <=> ADP + dCDP (R01665, EC 2.7.4.25). Catalysed by CMP/dCMP kinase: HZ99_27090.
- 4-Methyl-2-oxopentanoate <=> L-Leucine. L-Leucine + H2O + NAD+ <=> 4-Methyl-2-oxopentanoate + Ammonia + NADH + H+ (R01088, EC 1.4.1.9). Catalysed by leucine dehydrogenase: HZ99_23095.
- Links Enzyme N6-(lipoyl)lysine + 4-Methyl-2-oxopentanoate and [Dihydrolipoyllysine-residue (2-methylpropanoyl)transferase] S-(3-methylbutanoyl)dihydrolipoyllysine. 4-Methyl-2-oxopentanoate + Enzyme N6-(lipoyl)lysine <=> [Dihydrolipoyllysine-residue (2-methylpropanoyl)transferase] S-(3-methylbutanoyl)dihydrolipoyllysine + CO2 (R01702, EC 1.2.4.4). Catalysed by 2-oxoisovalerate dehydrogenase E1 component subunit alpha: HZ99_06310; 2-oxoisovalerate dehydrogenase E1 component subunit beta: HZ99_06315.
- GDP-mannose <=> GDP-D-mannuronate. GDP-mannose + H2O + 2 NAD+ <=> GDP-D-mannuronate + 2 NADH + 2 H+ (R00880, EC 1.1.1.132). Catalysed by GDP-mannose 6-dehydrogenase: HZ99_11915.
- GDP-D-mannuronate <=> (beta-D-Mannuronate)n. GDP-D-mannuronate + (beta-D-Mannuronate)n <=> (beta-D-Mannuronate)n + GDP (R08692, EC 2.4.1.33). Catalysed by mannuronan synthase: HZ99_11920.
- (beta-D-Mannuronate)n <=> (Alginate)n (R08693, EC 5.1.3.37). Catalysed by mannuronan 5-epimerase: HZ99_11940.
- (Alginate)n <=> Oligouronide with 4-deoxy-alpha-L-erythro-hex-4-enopyranuronosyl group (R03706, EC 4.2.2.3). Catalysed by poly(beta-D-mannuronate) lyase: algL (HZ99_11950).
- L-Alanine <=> D-Alanine (R00401, EC 5.1.1.1). Catalysed by alanine racemase: alr (HZ99_16865).
- (1R,6S)-1,6-Dihydroxycyclohexa-2,4-diene-1-carboxylate <=> Benzoate. Benzoate + NADPH + H+ + Oxygen <=> (1R,6S)-1,6-Dihydroxycyclohexa-2,4-diene-1-carboxylate + NADP+ (R05622, EC 1.14.12.10). Catalysed by benzoate/toluate 1,2-dioxygenase subunit alpha: HZ99_02905; benzoate/toluate 1,2-dioxygenase subunit beta: HZ99_02910; benzoate/toluate 1,2-dioxygenase reductase component: HZ99_02915.
- L-Citrulline <=> L-Arginine. L-Arginine + H2O <=> L-Citrulline + Ammonia (R00552, EC 3.5.3.6). Catalysed by arginine deiminase: HZ99_10465.
- 4-Guanidinobutanamide <=> 4-Guanidinobutanoate. 4-Guanidinobutanamide + H2O <=> 4-Guanidinobutanoate + Ammonia (R03180, EC 3.5.1.4). Catalysed by amidase: HZ99_06845, HZ99_16575, HZ99_24700.
- 4-Guanidinobutanoate <=> 4-Aminobutanoate. 4-Guanidinobutanoate + H2O <=> 4-Aminobutanoate + Urea (R01990, EC 3.5.3.7). Catalysed by guanidinobutyrase: HZ99_25495.
- L-Arginine <=> D-Arginine (R00567, EC 5.1.1.10). Catalysed by amino-acid racemase: HZ99_02460; amino-acid racemase: HZ99_15595.
- 4-Guanidinobutanal <=> 4-Guanidinobutanoate. 4-Guanidinobutanal + NAD+ + H2O <=> 4-Guanidinobutanoate + NADH + H+ (R03177, EC 1.2.1.54). Catalysed by 4-guanidinobutyraldehyde dehydrogenase / NAD-dependent aldehyde dehydrogenase: HZ99_16915.
- L-Arginine <=> 5-Guanidino-2-oxopentanoate. L-Arginine + Pyruvate <=> 5-Guanidino-2-oxopentanoate + L-Alanine (R08197, EC 2.6.1.84). Catalysed by arginine:pyruvate transaminase: HZ99_23255.
- Indole <=> L-Tryptophan. L-Serine + Indole <=> L-Tryptophan + H2O (R00674, EC 4.2.1.20). Catalysed by tryptophan synthase alpha chain: trpA; tryptophan synthase beta chain: HZ99_18010.
- 3-Dehydroshikimate <=> Shikimate. Shikimate + NAD+ <=> 3-Dehydroshikimate + NADH + H+ (R06847, EC 1.1.1.24). Catalysed by quinate/shikimate dehydrogenase (NAD+): HZ99_13190.
- Pyridoxal phosphate <=> Pyridoxamine phosphate. Pyridoxamine phosphate + H2O + Oxygen <=> Pyridoxal phosphate + Ammonia + Hydrogen peroxide (R00277, EC 1.4.3.5). Catalysed by pyridoxamine 5'-phosphate oxidase: HZ99_01990, HZ99_24390.
- Pyridoxamine phosphate <=> Pyridoxamine. ATP + Pyridoxamine <=> ADP + Pyridoxamine phosphate (R02493, EC 2.7.1.35). Catalysed by pyridoxine kinase: HZ99_17330.
- D-Glucono-1,5-lactone <=> beta-D-Glucose. beta-D-Glucose + NAD+ <=> D-Glucono-1,5-lactone + NADH + H+ (R01520, EC 1.1.1.47). Catalysed by glucose 1-dehydrogenase: HZ99_00170.
- D-Glucono-1,5-lactone <=> beta-D-Glucose. beta-D-Glucose + NADP+ <=> D-Glucono-1,5-lactone + NADPH + H+ (R01521, EC 1.1.1.47). Catalysed by glucose 1-dehydrogenase: HZ99_00170.
- D-Glucono-1,5-lactone <=> D-Glucose. D-Glucose + Ubiquinone <=> D-Glucono-1,5-lactone + Ubiquinol (R06620, EC 1.1.5.2). Catalysed by quinoprotein glucose dehydrogenase: HZ99_11610.
- D-Gluconic acid <=> 6-Phospho-D-gluconate. ATP + D-Gluconic acid <=> ADP + 6-Phospho-D-gluconate (R01737, EC 2.7.1.12). Catalysed by gluconokinase: HZ99_10150.
- O-Phospho-L-serine <=> L-Cysteine. O-Phospho-L-serine + Hydrogen sulfide <=> L-Cysteine + Orthophosphate (R07274, EC 2.5.1.47). Catalysed by cysteine synthase: HZ99_08620, HZ99_25330.
- Thymine <=> Thymidine. Thymidine + Orthophosphate <=> Thymine + 2-Deoxy-D-ribose 1-phosphate (R01570, EC 2.4.2.2). Catalysed by purine/pyrimidine-nucleoside phosphorylase: HZ99_27630.
- dTTP <=> dTMP. dTTP + H2O <=> dTMP + Diphosphate (R11323, EC 3.6.1.9, 3.6.1.-). Catalysed by nucleoside triphosphate diphosphatase: HZ99_25545; nucleoside triphosphate pyrophosphatase: HZ99_12480.
- dTMP <=> Thymine. dTMP + H2O <=> Thymine + 2-Deoxy-D-ribose 1-phosphate (R12956, EC 3.2.2.10). Catalysed by pyrimidine/purine-5'-nucleotide nucleosidase: HZ99_07955.
- Thymidine <=> dTMP. dTMP + H2O <=> Thymidine + Orthophosphate (R01569, EC 3.1.3.5). Catalysed by 5'-nucleotidase: HZ99_27375; 5'/3'-nucleotidase: HZ99_24285.
- 7,8-Diaminononanoate <=> 8-Amino-7-(carboxyamino)nonanoate. 7,8-Diaminononanoate + CO2 <=> 8-Amino-7-(carboxyamino)nonanoate (R12933, EC 6.3.3.3). Catalysed by dethiobiotin synthetase: HZ99_15220.
- Pimeloyl-CoA <=> 6-Carboxyhex-2-enoyl-CoA. Pimeloyl-CoA + NAD+ <=> 6-Carboxyhex-2-enoyl-CoA + NADH + H+ (R05311, EC 1.3.1.62). Catalysed by pimeloyl-CoA dehydrogenase large subunit: HZ99_25070; pimeloyl-CoA dehydrogenase small subunit: HZ99_25075.
- 3-Hydroxypimeloyl-CoA <=> 3-Oxopimeloyl-CoA. 3-Hydroxypimeloyl-CoA + NAD+ <=> 3-Oxopimeloyl-CoA + NADH + H+ (R05305, EC 1.1.1.35). Catalysed by 3-hydroxyacyl-CoA dehydrogenase / enoyl-CoA hydratase / 3-hydroxybutyryl-CoA epimerase: HZ99_08955; 3-hydroxyacyl-CoA dehydrogenase / enoyl-CoA hydratase / 3-hydroxybutyryl-CoA epimerase / enoyl-CoA isomerase: fadB; 3-hydroxyacyl-CoA dehydrogenase: HZ99_25065.
- 3-Oxopimeloyl-CoA <=> Glutaryl-CoA. 3-Oxopimeloyl-CoA + CoA <=> Glutaryl-CoA + Acetyl-CoA (R05586, EC 2.3.1.16). Catalysed by acetyl-CoA acyltransferase: HZ99_25115, fadA, HZ99_26985.
- Biotin <=> Biotinyl-5'-AMP. ATP + Biotin <=> Diphosphate + Biotinyl-5'-AMP (R01074, EC 6.3.4.15). Catalysed by BirA family transcriptional regulator, biotin operon repressor / biotin---[acetyl-CoA-carboxylase] ligase: HZ99_14535.
- Biotinyl-5'-AMP <=> Holo-[carboxylase]. Biotinyl-5'-AMP + Apo-[carboxylase] <=> AMP + Holo-[carboxylase] (R05145, EC 6.3.4.15). Catalysed by BirA family transcriptional regulator, biotin operon repressor / biotin---[acetyl-CoA-carboxylase] ligase: HZ99_14535.
- Naphthalene-1,2-diol <=> 1-Hydroxy-2-naphthoate. 1-Hydroxy-2-naphthoate + NADH + H+ + Oxygen <=> Naphthalene-1,2-diol + CO2 + NAD+ + H2O (R05632, EC 1.14.13.1). Catalysed by salicylate hydroxylase: HZ99_03455.
- Salicylate <=> Catechol. Salicylate + Oxygen + NADH + H+ <=> Catechol + CO2 + NAD+ + H2O (R00818, EC 1.14.13.1). Catalysed by salicylate hydroxylase: HZ99_03455.
- (S)-Allantoin <=> (R)(-)-Allantoin (R03925, EC 5.1.99.3). Catalysed by allantoin racemase: HZ99_08705.
- (S)-Ureidoglycolate <=> Urea. (S)-Ureidoglycolate <=> Glyoxylate + Urea (R00776, EC 4.3.2.3). Catalysed by ureidoglycolate lyase: HZ99_26780.
- Urea <=> Urea-1-carboxylate. ATP + Urea + HCO3- <=> ADP + Orthophosphate + Urea-1-carboxylate (R00774, EC 6.3.4.6). Catalysed by urea/guanidine carboxylase: HZ99_10065, HZ99_24875.
- Urea-1-carboxylate <=> CO2. Urea-1-carboxylate + H2O <=> 2 CO2 + 2 Ammonia (R00005, EC 3.5.1.54). Catalysed by allophanate hydrolase: HZ99_24870.
- Urea <=> HCO3-. Urea + 2 H2O <=> HCO3- + 2 Ammonia (R13420, EC 3.5.1.5). Catalysed by urease subunit alpha: ureC (HZ99_20940); urease subunit beta: ureB (HZ99_20945); urease subunit gamma: ureA (HZ99_20960).
- HCO3- <=> CO2. HCO3- + H+ <=> CO2 + H2O (R10092, EC 4.2.1.1). Catalysed by carbonic anhydrase: HZ99_18105, HZ99_22510.
- alpha-Maltose 1-phosphate <=> Amylose. alpha-Maltose 1-phosphate + Amylose(n) <=> Orthophosphate + Amylose(n+2) (R09994, EC 2.4.99.16). Catalysed by starch synthase (maltosyl-transferring): HZ99_03805.
- Starch <=> Dextrin. Starch <=> Dextrin + Maltose (R02112, EC 3.2.1.1). Catalysed by maltose alpha-D-glucosyltransferase / alpha-amylase: HZ99_03800.
- Maltodextrin <=> Maltose. Maltodextrin + H2O <=> Maltose (R11262, EC 3.2.1.1). Catalysed by maltose alpha-D-glucosyltransferase / alpha-amylase: HZ99_03800.
- Maltose <=> alpha,alpha-Trehalose (R01557, EC 5.4.99.16). Catalysed by maltose alpha-D-glucosyltransferase / alpha-amylase: HZ99_03800.
- Maltose <=> D-Glucose. Amylose + n D-Glucose <=> n Maltose (R05196, EC 2.4.1.25). Catalysed by 4-alpha-glucanotransferase: HZ99_03765.
- S-Adenosyl-L-homocysteine <=> S-Inosyl-L-homocysteine. S-Adenosyl-L-homocysteine + H2O <=> S-Inosyl-L-homocysteine + Ammonia (R00193, EC 3.5.4.28). Catalysed by 5-methylthioadenosine/S-adenosylhomocysteine deaminase: HZ99_27055.
- Tetrahydrobiopterin <=> 4a-Hydroxytetrahydrobiopterin. L-Phenylalanine + Tetrahydrobiopterin + Oxygen <=> L-Tyrosine + 4a-Hydroxytetrahydrobiopterin (R07211, EC 1.14.16.1). Catalysed by phenylalanine-4-hydroxylase: phhA.
- 4a-Hydroxytetrahydrobiopterin <=> Dihydrobiopterin. 4a-Hydroxytetrahydrobiopterin <=> Dihydrobiopterin + H2O (R04734, EC 4.2.1.96). Catalysed by 4a-hydroxytetrahydrobiopterin dehydratase: phhB (HZ99_25765).
- Tetrahydrobiopterin <=> 7,8-Dihydrobiopterin. Tetrahydrobiopterin + NADP+ <=> 7,8-Dihydrobiopterin + NADPH + H+ (R11765, EC 1.5.1.3). Catalysed by dihydrofolate reductase: HZ99_16090.
- L-Ornithine <=> L-Proline. L-Ornithine <=> L-Proline + Ammonia (R00671, EC 4.3.1.12). Catalysed by ornithine cyclodeaminase: HZ99_06350.
- O-Acetyl-L-serine <=> S-Sulfo-L-cysteine. O-Acetyl-L-serine + Thiosulfate <=> S-Sulfo-L-cysteine + Acetate (R03132, EC 2.5.1.144). Catalysed by S-sulfo-L-cysteine synthase (O-acetyl-L-serine-dependent): HZ99_25530.
- Naringenin <=> Naringenin 7-O-beta-D-glucoside. Naringenin 7-O-beta-D-glucoside + H2O <=> Naringenin + beta-D-Glucose (R13081, EC 3.2.1.21). Catalysed by beta-glucosidase: HZ99_24725.
- (S)-4-Hydroxymandelonitrile <=> Dhurrin. Dhurrin + H2O <=> (S)-4-Hydroxymandelonitrile + beta-D-Glucose (R10035, EC 3.2.1.21). Catalysed by beta-glucosidase: HZ99_24725.
- Galactosylceramide <=> Sulfatide. Sulfatide + H2O <=> Galactosylceramide + Sulfate (R04856, EC 3.1.6.1). Catalysed by arylsulfatase: HZ99_02500, HZ99_07090, HZ99_18830.
- Reduced FMN <=> FMN. Reduced FMN + NADP+ <=> FMN + NADPH + H+ (R05706, EC 1.5.1.38). Catalysed by FMN reductase: HZ99_16345.
- Reduced FMN <=> Dimethylbenzimidazole. Reduced FMN + Oxygen <=> Dimethylbenzimidazole + D-Erythrose 4-phosphate + H2O (R09083, EC 1.13.11.79). Catalysed by 5,6-dimethylbenzimidazole synthase: HZ99_25615.
- Reduced FMN <=> Prenylated FMNH2. Dimethylallyl phosphate + Reduced FMN <=> Prenylated FMNH2 + Orthophosphate (R11225, EC 2.5.1.129). Catalysed by flavin prenyltransferase: HZ99_13660.
- 2-Hydroxyhepta-2,4-dienedioate <=> 2,4-Dihydroxyhept-2-enedioate. 2-Hydroxyhepta-2,4-dienedioate + H2O <=> 2,4-Dihydroxyhept-2-enedioate (R06897, EC 4.2.1.-). Catalysed by 2-oxo-hept-3-ene-1,7-dioate hydratase: HZ99_06990.
- 2-Oxohept-3-enedioate <=> 2,4-Dihydroxyhept-2-enedioate. 2-Oxohept-3-enedioate + H2O <=> 2,4-Dihydroxyhept-2-enedioate (R04132, EC 4.2.1.-). Catalysed by 2-oxo-hept-3-ene-1,7-dioate hydratase: HZ99_06990.
- L-Ribulose 5-phosphate <=> L-Ribulose. ATP + L-Ribulose <=> ADP + L-Ribulose 5-phosphate (R02439, EC 2.7.1.16). Catalysed by ribulokinase: HZ99_06885.
- Formaldehyde <=> Formate. Formaldehyde + NAD+ + H2O <=> Formate + NADH + H+ (R00604, EC 1.2.1.46). Catalysed by glutathione-independent formaldehyde dehydrogenase: HZ99_15355.
- S-(Hydroxymethyl)glutathione <=> S-Formylglutathione. S-(Hydroxymethyl)glutathione + NAD+ <=> S-Formylglutathione + NADH + H+ (R06983, EC 1.1.1.284). Catalysed by S-(hydroxymethyl)glutathione dehydrogenase / alcohol dehydrogenase: HZ99_24265.
- S-Formylglutathione <=> Formate. S-Formylglutathione + H2O <=> Formate + Glutathione (R00527, EC 3.1.2.12). Catalysed by S-formylglutathione hydrolase: HZ99_24270.
- 5,6,7,8-Tetrahydromethanopterin + Formaldehyde <=> 5,10-Methylenetetrahydromethanopterin. 5,6,7,8-Tetrahydromethanopterin + Formaldehyde <=> 5,10-Methylenetetrahydromethanopterin + H2O (R08058, EC 4.2.1.147). Catalysed by 5,6,7,8-tetrahydromethanopterin hydro-lyase: HZ99_00560.
- D-Galacturonate <=> D-Galactaro-1,5-lactone. D-Galacturonate + NAD+ <=> D-Galactaro-1,5-lactone + NADH + H+ (R10841, EC 1.1.1.203). Catalysed by uronate dehydrogenase: HZ99_10165.
- Molybdoenzyme molybdenum cofactor <=> Cytidylyl molybdenum cofactor. Molybdoenzyme molybdenum cofactor + CTP <=> Cytidylyl molybdenum cofactor + Diphosphate (R11582, EC 2.7.7.76). Catalysed by molybdenum cofactor cytidylyltransferase: HZ99_09185, HZ99_13830.
- 5-Oxoproline <=> L-Glutamate. ATP + 5-Oxoproline + 2 H2O <=> ADP + Orthophosphate + L-Glutamate (R00251, EC 3.5.2.9). Catalysed by 5-oxoprolinase (ATP-hydrolysing) subunit A: HZ99_10070, HZ99_25300; 5-oxoprolinase (ATP-hydrolysing) subunit B: HZ99_25305; 5-oxoprolinase (ATP-hydrolysing) subunit C: HZ99_25310.
- Propanoate <=> Propanoyl-CoA. ATP + Propanoate + CoA <=> AMP + Diphosphate + Propanoyl-CoA (R00925, EC 6.2.1.1). Catalysed by acetyl-CoA synthetase: HZ99_02625, HZ99_09955, HZ99_22300.
- myo-Inositol 4-phosphate <=> myo-Inositol. myo-Inositol 4-phosphate + H2O <=> myo-Inositol + Orthophosphate (R01186, EC 3.1.3.25). Catalysed by myo-inositol-1(or 4)-monophosphatase: HZ99_23515.
- Glycerone <=> Glycerone phosphate. Phosphoenolpyruvate + Glycerone <=> Pyruvate + Glycerone phosphate (R01012, EC 2.7.1.121). Catalysed by phosphoenolpyruvate---glycerone phosphotransferase subunit DhaK: HZ99_05280; phosphoenolpyruvate---glycerone phosphotransferase subunit DhaL: HZ99_05285.
- Agmatine <=> N-Carbamoylputrescine. Agmatine + H2O <=> N-Carbamoylputrescine + Ammonia (R01416, EC 3.5.3.12). Catalysed by agmatine deiminase: HZ99_07775, HZ99_07790, HZ99_19535.
- N-Carbamoylputrescine <=> Putrescine. N-Carbamoylputrescine + H2O <=> Putrescine + CO2 + Ammonia (R01152, EC 3.5.1.53). Catalysed by N-carbamoylputrescine amidase: HZ99_07785, HZ99_19530.
- 4-Aminobutyraldehyde <=> 4-Aminobutanoate. 4-Aminobutyraldehyde + NADP+ + H2O <=> 4-Aminobutanoate + NADPH + H+ (R01986, EC 1.2.1.3). Catalysed by aldehyde dehydrogenase (NAD+): HZ99_00025, HZ99_07115, HZ99_13805.
- 4-Aminobutyraldehyde <=> 4-Aminobutanoate. 4-Aminobutyraldehyde + NAD+ + H2O <=> 4-Aminobutanoate + NADH + H+ (R02549, EC 1.2.1.3, 1.2.1.-). Catalysed by aldehyde dehydrogenase (NAD+): HZ99_00025, HZ99_07115, HZ99_13805; 4-guanidinobutyraldehyde dehydrogenase / NAD-dependent aldehyde dehydrogenase: HZ99_16915.
- Putrescine <=> 4-Aminobutyraldehyde. Putrescine + Pyruvate <=> 4-Aminobutyraldehyde + L-Alanine (R08714, EC 2.6.1.113). Catalysed by putrescine---pyruvate transaminase: HZ99_05080, HZ99_16295.
- Carboxyspermidine <=> Spermidine. Carboxyspermidine <=> Spermidine + CO2 (R09081, EC 4.1.1.96). Catalysed by carboxynorspermidine decarboxylase: HZ99_00805.
- 3,4-Dihydroxymandelaldehyde <=> 3,4-Dihydroxyphenylethyleneglycol. 3,4-Dihydroxyphenylethyleneglycol + NAD+ <=> 3,4-Dihydroxymandelaldehyde + NADH + H+ (R04880, EC 1.1.1.1). Catalysed by S-(hydroxymethyl)glutathione dehydrogenase / alcohol dehydrogenase: HZ99_24265; alcohol dehydrogenase: HZ99_24790.
- Creatinine <=> Creatine. Creatinine + H2O <=> Creatine (R01884, EC 3.5.2.10). Catalysed by creatinine amidohydrolase: HZ99_00835.
- Creatinine <=> N-Methylhydantoin. Creatinine + H2O <=> N-Methylhydantoin + Ammonia (R02922, EC 3.5.4.21). Catalysed by cytosine/creatinine deaminase: HZ99_06710.
- N-Methylhydantoin <=> N-Carbamoylsarcosine. ATP + N-Methylhydantoin + 2 H2O <=> ADP + Orthophosphate + N-Carbamoylsarcosine (R03187, EC 3.5.2.14). Catalysed by N-methylhydantoinase A: HZ99_03365; N-methylhydantoinase B: HZ99_03360.
- L-Glutamate 5-semialdehyde <=> L-Glutamate. L-Glutamate 5-semialdehyde + NAD+ + H2O <=> L-Glutamate + NADH + H+ (R00245, EC 1.2.1.88). Catalysed by RHH-type transcriptional regulator, proline utilization regulon repressor / proline dehydrogenase / delta 1-pyrroline-5-carboxylate dehydrogenase: putA.
- 3'-Phosphoadenylyl sulfate <=> Adenylyl sulfate. 3'-Phosphoadenylyl sulfate + H2O <=> Adenylyl sulfate + Orthophosphate (R00508, EC 3.1.3.7). Catalysed by 3'(2'), 5'-bisphosphate nucleotidase: HZ99_19490.
- sn-Glycerol 3-phosphate <=> Glycerone phosphate. sn-Glycerol 3-phosphate + NAD+ <=> Glycerone phosphate + NADH + H+ (R00842, EC 1.1.1.94). Catalysed by glycerol-3-phosphate dehydrogenase (NAD(P)+): HZ99_26345.
- sn-Glycerol 3-phosphate <=> Glycerone phosphate. sn-Glycerol 3-phosphate + NADP+ <=> Glycerone phosphate + NADPH + H+ (R00844, EC 1.1.1.94). Catalysed by glycerol-3-phosphate dehydrogenase (NAD(P)+): HZ99_26345.
- sn-Glycerol 3-phosphate <=> Glycerol. ATP + Glycerol <=> ADP + sn-Glycerol 3-phosphate (R00847, EC 2.7.1.30). Catalysed by glycerol kinase: HZ99_02090, glpK (HZ99_11390).
- sn-Glycerol 3-phosphate <=> Glycerone phosphate. sn-Glycerol 3-phosphate + FAD <=> Glycerone phosphate + FADH2 (R00848, EC 1.1.5.3). Catalysed by glycerol-3-phosphate dehydrogenase: HZ99_02080, glpD (HZ99_11400), HZ99_14080.
- sn-Glycerol 3-phosphate <=> 1-Acyl-sn-glycerol 3-phosphate. Acyl phosphate + sn-Glycerol 3-phosphate <=> 1-Acyl-sn-glycerol 3-phosphate + Orthophosphate (R12241, EC 2.3.1.275). Catalysed by acyl phosphate:glycerol-3-phosphate acyltransferase: HZ99_14795.
- Acylglycerone phosphate <=> O-Alkylglycerone phosphate. Acylglycerone phosphate + Long-chain alcohol <=> O-Alkylglycerone phosphate + Long-chain acid anion (R04311, EC 2.5.1.26). Catalysed by alkyldihydroxyacetonephosphate synthase: HZ99_14085.
- 1,2-Diacyl-sn-glycerol <=> Phosphatidate. ATP + 1,2-Diacyl-sn-glycerol <=> ADP + Phosphatidate (R02240, EC 2.7.1.107). Catalysed by diacylglycerol kinase (ATP): HZ99_11125.
- N-Acetyl-D-glucosamine 6-phosphate <=> D-Glucosamine 6-phosphate. N-Acetyl-D-glucosamine 6-phosphate + H2O <=> D-Glucosamine 6-phosphate + Acetate (R02059, EC 3.5.1.25). Catalysed by N-acetylglucosamine-6-phosphate deacetylase: HZ99_23765.
- 3-(Methylthio)propanoate <=> 1,2-Dihydroxy-5-(methylthio)pent-1-en-3-one. 1,2-Dihydroxy-5-(methylthio)pent-1-en-3-one + Oxygen <=> 3-(Methylthio)propanoate + Formate + CO (R07363, EC 1.13.11.53). Catalysed by 1,2-dihydroxy-3-keto-5-methylthiopentene dioxygenase: HZ99_26890.
- Ethanolamine <=> Acetaldehyde. Ethanolamine <=> Acetaldehyde + Ammonia (R00749, EC 4.3.1.7). Catalysed by ethanolamine ammonia-lyase large subunit: HZ99_13690; ethanolamine ammonia-lyase small subunit: HZ99_13695.
- CDP-diacylglycerol <=> Phosphatidylglycerophosphate. CDP-diacylglycerol + sn-Glycerol 3-phosphate <=> CMP + Phosphatidylglycerophosphate (R01801, EC 2.7.8.5). Catalysed by CDP-diacylglycerol---glycerol-3-phosphate 3-phosphatidyltransferase: HZ99_05125.
- Cardiolipin <=> Phosphatidylglycerol. 2 Phosphatidylglycerol <=> Cardiolipin + Glycerol (R07390, EC 2.7.8.-). Catalysed by cardiolipin synthase A/B: HZ99_17410, HZ99_24715.
- Cardiolipin <=> Phosphatidylglycerol. Phosphatidylglycerol + Phosphatidylethanolamine <=> Cardiolipin + Ethanolamine (R11062, EC 2.7.8.-). Catalysed by cardiolipin synthase C: HZ99_16905.
- D-Glucose 6-phosphate <=> D-Glucose. ATP + D-Glucose <=> ADP + D-Glucose 6-phosphate (R00299, EC 2.7.1.2). Catalysed by glucokinase: HZ99_10865.
- D-Glucose 6-phosphate <=> D-Fructose 6-phosphate (R00771, EC 5.3.1.9). Catalysed by glucose-6-phosphate isomerase: HZ99_22305.
- Glutathione <=> Cys-Gly. Glutathione + H2O <=> Cys-Gly + L-Glutamate (R00494, EC 3.4.19.13). Catalysed by gamma-glutamyltranspeptidase / glutathione hydrolase: ggt (HZ99_01230), HZ99_22605.
- Cys-Gly <=> Glycine + L-Cysteine. Cys-Gly + H2O <=> L-Cysteine + Glycine (R00899, EC 3.4.11.1, 3.4.11.2). Catalysed by leucyl aminopeptidase: HZ99_11735; aminopeptidase N: pepN (HZ99_04200).
- Glutathione <=> (5-L-Glutamyl)-L-amino acid. Glutathione + L-Amino acid <=> Cys-Gly + (5-L-Glutamyl)-L-amino acid (R01262, EC 2.3.2.2). Catalysed by gamma-glutamyltranspeptidase / glutathione hydrolase: ggt, HZ99_22605.
- Glutathione <=> R-S-Glutathione. RX + Glutathione <=> Halide + R-S-Glutathione (R03522, EC 2.5.1.18). Catalysed by glutathione S-transferase: HZ99_00825, HZ99_01045, HZ99_03550, HZ99_07470, HZ99_10160, HZ99_16700, HZ99_26555, HZ99_26825.
- R-S-Glutathione <=> R-S-Cysteinylglycine. R-S-Glutathione + H2O <=> R-S-Cysteinylglycine + L-Glutamate (R03916, EC 2.3.2.2). Catalysed by gamma-glutamyltranspeptidase / glutathione hydrolase: ggt, HZ99_22605.
- R-S-Cysteinylglycine <=> S-Substituted L-cysteine. R-S-Cysteinylglycine + H2O <=> S-Substituted L-cysteine + Glycine (R04951, EC 3.4.11.1, 3.4.11.2). Catalysed by leucyl aminopeptidase: HZ99_11735; aminopeptidase N: pepN.
- Glutathione disulfide <=> Glutathione. 2 Glutathione + NADP+ <=> Glutathione disulfide + NADPH + H+ (R00115, EC 1.8.1.7). Catalysed by glutathione reductase (NADPH): HZ99_02310.
- Glutathione <=> 5-Oxoproline + Cys-Gly. Glutathione <=> Cys-Gly + 5-Oxoproline (R11861, EC 4.3.2.7). Catalysed by glutathione-specific gamma-glutamylcyclotransferase: HZ99_16515.
- Glutathione disulfide <=> Glutathione. Hydrogen peroxide + 2 Glutathione <=> Glutathione disulfide + 2 H2O (R00274, EC 1.11.1.9). Catalysed by glutathione peroxidase: HZ99_22955, HZ99_25670, HZ99_27490.
- L-Fuculose 1-phosphate <=> Glycerone phosphate. L-Fuculose 1-phosphate <=> Glycerone phosphate + (S)-Lactaldehyde (R02262, EC 4.1.2.17). Catalysed by L-fuculose-phosphate aldolase: HZ99_24775.
- L-Fucono-1,5-lactone <=> L-Fuconate. L-Fucono-1,5-lactone + H2O <=> L-Fuconate (R10689, EC 3.1.1.120). Catalysed by L-fucono-1,5-lactonase: HZ99_04535.
- Nitroalkane <=> Nitrite. Ethylnitronate + Oxygen + Reduced FMN <=> Acetaldehyde + Nitrite + FMN + H2O (R00025, EC 1.13.12.16). Catalysed by nitronate monooxygenase: HZ99_02245, HZ99_14595, HZ99_25140.
- Peptide <=> L-Proline. Peptide + H2O <=> L-Proline + Peptide (R00135, EC 3.4.11.5). Catalysed by proline iminopeptidase: HZ99_19940.
- (R)-Malate <=> Pyruvate. (R)-Malate + NAD+ <=> Pyruvate + CO2 + NADH + H+ (R00215, EC 1.1.1.83). Catalysed by tartrate dehydrogenase/decarboxylase / D-malate dehydrogenase: HZ99_00030.
- 4-Hydroxy-2-oxoglutarate <=> Glyoxylate. 4-Hydroxy-2-oxoglutarate <=> Pyruvate + Glyoxylate (R00470, EC 4.1.3.42). Catalysed by 2-dehydro-3-deoxyphosphogluconate aldolase / (4S)-4-hydroxy-2-oxoglutarate aldolase: HZ99_10245.
- L-Asparagine <=> L-Aspartate. L-Asparagine + H2O <=> L-Aspartate + Ammonia (R00485, EC 3.5.1.1, 3.5.1.38). Catalysed by L-asparaginase: HZ99_17200; glutamin-(asparagin-)ase: HZ99_07380.
- Nitrile <=> Ammonia. Nitrile + 2 H2O <=> Carboxylate + Ammonia (R00540, EC 3.5.5.1). Catalysed by nitrilase: HZ99_03125, HZ99_07185.
- L-Asparagine <=> L-Aspartate. ATP + L-Aspartate + L-Glutamine + H2O <=> AMP + Diphosphate + L-Asparagine + L-Glutamate (R00578, EC 6.3.5.4). Catalysed by asparagine synthase (glutamine-hydrolysing): HZ99_26960.
- ITP <=> IMP. ITP + H2O <=> IMP + Diphosphate (R00720, EC 3.6.1.66). Catalysed by XTP/dITP diphosphohydrolase: HZ99_15945; nucleoside triphosphate diphosphatase: HZ99_25545.
- ITP <=> IDP. ATP + IDP <=> ADP + ITP (R00722, EC 2.7.4.6). Catalysed by nucleoside-diphosphate kinase: HZ99_23570.
- Ethanol <=> Acetaldehyde. Ethanol + NADP+ <=> Acetaldehyde + NADPH + H+ (R00746, EC 1.1.1.2). Catalysed by alcohol dehydrogenase (NADP+): HZ99_00650, HZ99_09055.
- Ethanol <=> Acetaldehyde. Ethanol + NAD+ <=> Acetaldehyde + NADH + H+ (R00754, EC 1.1.1.1). Catalysed by S-(hydroxymethyl)glutathione dehydrogenase / alcohol dehydrogenase: HZ99_24265; alcohol dehydrogenase: HZ99_24790.
- Mannitol <=> D-Fructose. Mannitol + NAD+ <=> D-Fructose + NADH + H+ (R00868, EC 1.1.1.67). Catalysed by mannitol 2-dehydrogenase: HZ99_03900.
- Dolichyl phosphate D-mannose <=> GDP-mannose + Dolichyl phosphate. GDP-mannose + Dolichyl phosphate <=> GDP + Dolichyl phosphate D-mannose (R01009, EC 2.4.1.83). Catalysed by dolichol-phosphate mannosyltransferase: HZ99_17470.
- D-Ribose <=> D-Ribose 5-phosphate. ATP + D-Ribose <=> ADP + D-Ribose 5-phosphate (R01051, EC 2.7.1.15). Catalysed by ribokinase: HZ99_07355.
- ADP-ribose <=> D-Ribose 5-phosphate. ADP-ribose + H2O <=> AMP + D-Ribose 5-phosphate (R01054, EC 3.6.1.13, 3.6.1.-). Catalysed by ADP-ribose diphosphatase: nudF (HZ99_20535); ADP compounds hydrolase: HZ99_19485.
- 2-Oxosuccinamate <=> Oxaloacetate. 2-Oxosuccinamate + H2O <=> Oxaloacetate + Ammonia (R00348, EC 3.5.1.3). Catalysed by omega-amidase: HZ99_23620.
- 5-Methylcytosine <=> Thymine. 5-Methylcytosine + H2O <=> Thymine + Ammonia (R01411, EC 3.5.4.1). Catalysed by cytosine/creatinine deaminase: HZ99_06710.
- Cob(I)alamin <=> Cobamide coenzyme. ATP + Cob(I)alamin <=> Triphosphate + Cobamide coenzyme (R01492, EC 2.5.1.17). Catalysed by cob(I)alamin adenosyltransferase: HZ99_10695; cob(I)alamin adenosyltransferase: HZ99_25605.
- 2-Amino-2-deoxy-D-gluconate <=> 2-Dehydro-3-deoxy-D-gluconate. 2-Amino-2-deoxy-D-gluconate <=> 2-Dehydro-3-deoxy-D-gluconate + Ammonia (R01544, EC 4.3.1.9). Catalysed by glucosaminate ammonia-lyase: HZ99_22980.
